One subsystem of ecoli_k12_genome (kshitijtandon/fisabio-gapseq-workshop), a genome-scale metabolic model of an organism or community that the file does not name: 10 reactions and 3 genes.

reaction | equation | compartment | EC | gene rule | PMID
D-Ribulose-5-phosphate 3-epimerase | D-Ribulose5-phosphate <=> D-Xylulose5-phosphate | cytosol | 5.1.3.1 | NP_417845.1 | -
D-Fructose 6-phosphate:D-glyceraldehyde-3-phosphate glycolaldehyde transferase | D-fructose-6-phosphate + Glyceraldehyde3-phosphate <=> D-Xylulose5-phosphate + D-Erythrose4-phosphate | cytosol | 2.2.1.1 | NP_416960.1 or YP_026188.1 | -
Sedoheptulose-7-phosphate:D-glyceraldehyde-3-phosphate glycolaldehyde transferase | Glyceraldehyde3-phosphate + Sedoheptulose7-phosphate <=> ribose-5-phosphate + D-Xylulose5-phosphate | cytosol | 2.2.1.1 | NP_416960.1 or YP_026188.1 | -
sedoheptulose-7-phosphate:D-glyceraldehyde-3-phosphate glycolaldehydetransferase | ribose-5-phosphate + Aminofructose 6-phosphate <=> Sedoheptulose7-phosphate + Iminoerythrose 4-phosphate | cytosol | 2.2.1.1 | NP_416960.1 or YP_026188.1 | -
D-Sedoheptulose-7-phosphate:thiamin diphosphate glycolaldehydetransferase | TPP + Sedoheptulose7-phosphate <=> ribose-5-phosphate + 2-(1,2-Dihydroxyethyl)-TPP | cytosol | 2.2.1.1 | NP_416960.1 or YP_026188.1 | -
D-xylulose-5-phosphate:thiamin diphosphate glycolaldehydetransferase | TPP + D-Xylulose5-phosphate <=> Glyceraldehyde3-phosphate + 2-(1,2-Dihydroxyethyl)-TPP | cytosol | 2.2.1.1 | NP_416960.1 or YP_026188.1 | -
Sedoheptulose-7-phosphate:D-glyceraldehyde-3-phosphate glycolaldehyde transferase | Glyceraldehyde3-phosphate + Sedoheptulose7-phosphate <=> D-Xylulose5-phosphate + alpha-D-Ribose 5-phosphate | cytosol | 2.2.1.1 | NP_416960.1 or YP_026188.1 | -
beta-D-Fructose 6-phosphate:D-glyceraldehyde-3-phosphate glycolaldehyde transferase | Glyceraldehyde3-phosphate + 6-O-phosphonato-beta-D-fructofuranose <=> D-Xylulose5-phosphate + D-Erythrose4-phosphate | cytosol | 2.2.1.1 | NP_416960.1 or YP_026188.1 | -
sedoheptulose-7-phosphate:D-glyceraldehyde-3-phosphate glycolaldehydetransferase | Aminofructose 6-phosphate + alpha-D-Ribose 5-phosphate <=> Sedoheptulose7-phosphate + Iminoerythrose 4-phosphate | cytosol | 2.2.1.1 | NP_416960.1 or YP_026188.1 | -
D-Sedoheptulose-7-phosphate:thiamin diphosphate glycolaldehydetransferase | TPP + Sedoheptulose7-phosphate <=> 2-(1,2-Dihydroxyethyl)-TPP + alpha-D-Ribose 5-phosphate | cytosol | 2.2.1.1 | NP_416960.1 or YP_026188.1 | -

Subsystem: pentose phosphate pathway (partial)